Path2Models BMID000000142491: Aminobenzoate degradation
Organism: Streptococcus pneumoniae SPNA45
1 reaction and 1 gene.
The model assigns no subsystems; reactions are grouped by the KEGG pathway of their KEGG reaction, so a group may be only a fragment of its pathway. Arrows are two-way because the pipeline did not curate directions.

reaction | equation | compartment | EC | gene rule | PMID
MNXR59251_i: Benzoyl phosphate phosphohydrolase | H2O + Benzoyl phosphate <-> 2 H(+) + benzoate + phosphate | intracellular | 3.6.1.7 | SPNA45_00243 | -